Nitrogen metabolism in Edwardsiella tarda DT
Subsystem of AGORA2 Edwardsiella tarda DT, a genome-scale metabolic model of Edwardsiella tarda DT, version 2.01. It holds 4 reactions and 4 genes.

- H2O + NAD+ + Ammonium ⇌ 2 H+ + Hydroxylamine + NADH in the cytosol. NADH:hydroxylamine oxidoreductase, encoded by ETDT_RS02665 or hcp [WP_035599182.1].
- NADH + 2 Nitric oxide + 2 O2 → H+ + NAD+ + 2 Nitrate in the cytosol. nitric oxide dioxygenase (EC 1.14.12.17), encoded by ETDT_RS10980. MetaNetX MNXR3849.
- H+ + NADPH + Nitrate → H2O + NADP+ + Nitrite in the cytosol. nitrate reductase NADPH (EC 1.7.1.3), encoded by ETDT_RS06025. MetaNetX MNXR6576.
- NADPH + 2 Nitric oxide + 2 O2 → H+ + NADP+ + 2 Nitrate in the cytosol. nitric oxide dioxygenase (EC 1.14.12.17), encoded by ETDT_RS10980. MetaNetX MNXR3850.